Protein export - Bacillus thuringiensis BMB171
KEGG pathway btb03060
Organism: Bacillus thuringiensis BMB171 (Prokaryotes > Bacteria > Bacilli > Bacillus)
Genes are placed on KEGG's reference pathway by orthology. The organism may not use every step.
Class: Genetic Information Processing > Folding, sorting and degradation

The protein export is the active transport of proteins from the cytoplasm to the exterior of the cell, or to the periplasmic compartment in Gram-negative bacteria. The sec dependent pathway is the general protein export system that transports newly synthesized proteins into or across the cell membrane. The translocation channel is formed from a conserved trimeric membrane protein complex, called the Sec61/SecY complex. The twin-arginine translocation (Tat) pathway is another protein transport system that transports folded proteins in bacteria, archaea, and chloroplasts. Many Tat systems comprise three functionally different membrane proteins, TatA, TatB, and TatC, but TatA and TatE seem to have overlapping functions, with TatA having by far the more important role.

## Genes
* secY (BMB171_C0125): preprotein translocase subunit SecY [K03076]
* secY (BMB171_C2453): preprotein translocase subunit SecY [K03076]
* secE (BMB171_C0091): preprotein translocase subunit SecE [K03073]
* secG (BMB171_C4703): preprotein translocase subunit SecG [K03075]
* secDF (BMB171_C4074): bifunctional preprotein translocase subunit SecD/SecF [K12257]
* yajC (BMB171_C4078): preprotein translocase subunit YajC [K03210]
* spoIIIJ1 (BMB171_C4631): OxaA-like protein precursor [K03217]
* spoIIIJ2 (BMB171_C5086): OxaA-like protein precursor [K03217]
* secA2 (BMB171_C4773): preprotein translocase subunit SecA [K03070; EC 7.4.2.8]
* ffH (BMB171_C3510): signal recognition particle protein [K03106; EC 3.6.5.4]
* ftsY (BMB171_C3512): cell division protein ftsY [K03110]
* BMB171_C0292: Anion-transporting ATPase [K01551; EC 7.3.2.7, 7.3.-.-]
* BMB171_P0198: arsenite-translocating ATPase ArsA [K01551; EC 7.3.2.7, 7.3.-.-]
* BMB171_C1977: Sec-independent protein translocase protein tatA [K03116]
* BMB171_C1978: Sec-independent protein translocase protein tatC [K03118]
* lepB_3 (BMB171_C0400): Signal peptidase I [K03100; EC 3.4.21.89]
* sipT (BMB171_C1002): signal peptidase I [K03100; EC 3.4.21.89]
* lepB_2 (BMB171_C2375): Signal peptidase I [K03100; EC 3.4.21.89]
* lepB_1 (BMB171_C2770): Signal peptidase I [K03100; EC 3.4.21.89]
* sipU (BMB171_C2781): Signal peptidase I [K03100; EC 3.4.21.89]
* sipS2 (BMB171_C3504): Signal peptidase I [K03100; EC 3.4.21.89]
* BMB171_P0068: Signal peptidase I [K03100; EC 3.4.21.89]
* lspA (BMB171_C3558): lipoprotein signal peptidase [K03101; EC 3.4.23.36]
* sipW (BMB171_C1122): Signal peptidase I [K13280; EC 3.4.21.89]
